Pathway: 2-Oxocarboxylic acid metabolism - Populus euphratica (Euphrates poplar)
KEGG pathway peu01210
Organism: Populus euphratica (Euphrates poplar) (Eukaryotes > Plants > Eudicots > Willow family)
Projected from a reference pathway through KEGG orthologs, so not all of it need apply to this organism.
Class: Pathway map

Valine/isoleucine biosynthesis, pyruvate => valine / 2-oxobutanoate => isoleucine (module M00019, complete in this genome)
(1) Pyruvate => (S)-2-Acetolactate. (S)-2-Acetolactate + CO2 <=> 2 Pyruvate (R00226, EC 2.2.1.6). Catalysed by acetolactate synthase I/II/III large subunit: 105125305, 105139417; acetolactate synthase I/III small subunit: 105111574, 105115049, 105118431, 105141928.
(2) (S)-2-Acetolactate <=> 3-Hydroxy-3-methyl-2-oxobutanoic acid (R05071, EC 1.1.1.86). Catalysed by ketol-acid reductoisomerase: 105109507, 105109508, 105128032, 105138867.
(3) 3-Hydroxy-3-methyl-2-oxobutanoic acid => (R)-2,3-Dihydroxy-3-methylbutanoate. (R)-2,3-Dihydroxy-3-methylbutanoate + NADP+ <=> 3-Hydroxy-3-methyl-2-oxobutanoic acid + NADPH + H+ (R04440, EC 1.1.1.86). Catalysed by ketol-acid reductoisomerase: 105109507, 105109508, 105128032, 105138867.
Alternative to steps 2-3: (S)-2-Acetolactate => (R)-2,3-Dihydroxy-3-methylbutanoate. (R)-2,3-Dihydroxy-3-methylbutanoate + NADP+ <=> (S)-2-Acetolactate + NADPH + H+ (R04439, EC 1.1.1.86). Catalysed by ketol-acid reductoisomerase: 105109507, 105109508, 105128032, 105138867.
(4) (R)-2,3-Dihydroxy-3-methylbutanoate => 3-Methyl-2-oxobutanoic acid. (R)-2,3-Dihydroxy-3-methylbutanoate <=> 3-Methyl-2-oxobutanoic acid + H2O (R04441, EC 4.2.1.9). Catalysed by dihydroxy-acid dehydratase: 105122970, 105132581.
(5) 3-Methyl-2-oxobutanoic acid <=> L-Valine. L-Valine + 2-Oxoglutarate <=> 3-Methyl-2-oxobutanoic acid + L-Glutamate (R01214, EC 2.6.1.42). Catalysed by branched-chain amino acid aminotransferase: 105109576, 105109590, 105120515, BCAT3 (105130491).
(6) New starting compound: 2-Oxobutanoate => (S)-2-Aceto-2-hydroxybutanoate. Pyruvate + 2-Oxobutanoate <=> (S)-2-Aceto-2-hydroxybutanoate + CO2 (R08648, EC 2.2.1.6). Catalysed by acetolactate synthase I/II/III large subunit: 105125305, 105139417; acetolactate synthase I/III small subunit: 105111574, 105115049, 105118431, 105141928.
(7) (S)-2-Aceto-2-hydroxybutanoate <=> (R)-3-Hydroxy-3-methyl-2-oxopentanoate (R05069, EC 1.1.1.86). Catalysed by ketol-acid reductoisomerase: 105109507, 105109508, 105128032, 105138867.
(8) (R)-3-Hydroxy-3-methyl-2-oxopentanoate => (R)-2,3-Dihydroxy-3-methylpentanoate. (R)-2,3-Dihydroxy-3-methylpentanoate + NADP+ <=> (R)-3-Hydroxy-3-methyl-2-oxopentanoate + NADPH + H+ (R05068, EC 1.1.1.86). Catalysed by ketol-acid reductoisomerase: 105109507, 105109508, 105128032, 105138867.
(9) (R)-2,3-Dihydroxy-3-methylpentanoate => (S)-3-Methyl-2-oxopentanoic acid. (R)-2,3-Dihydroxy-3-methylpentanoate <=> (S)-3-Methyl-2-oxopentanoic acid + H2O (R05070, EC 4.2.1.9). Catalysed by dihydroxy-acid dehydratase: 105122970, 105132581.
(10) (S)-3-Methyl-2-oxopentanoic acid <=> L-Isoleucine. L-Isoleucine + 2-Oxoglutarate <=> (S)-3-Methyl-2-oxopentanoic acid + L-Glutamate (R02199, EC 2.6.1.42). Catalysed by branched-chain amino acid aminotransferase: 105109576, 105109590, 105120515, BCAT3.

Citrate cycle, first carbon oxidation, oxaloacetate => 2-oxoglutarate (module M00010, complete in this genome)
(1) Oxaloacetate + Acetyl-CoA => Citrate. Citrate + CoA <=> Acetyl-CoA + H2O + Oxaloacetate (R00351, EC 2.3.3.1). Catalysed by citrate synthase: ATCS (105109319), 105113273, CSY3 (105132119).
(2) Citrate => Isocitrate. Citrate <=> cis-Aconitate + H2O (R01325, EC 4.2.1.3). Catalysed by aconitate hydratase: 105124086, 105141670, 105142723. Then: Isocitrate <=> cis-Aconitate + H2O (R01900, EC 4.2.1.3). Catalysed by aconitate hydratase: 105124086, 105141670, 105142723. Alternatively: Citrate <=> Isocitrate (R01324, EC 4.2.1.3). Catalysed by aconitate hydratase: 105124086, 105141670, 105142723.
(3) Isocitrate => 2-Oxoglutarate. Isocitrate + NADP+ <=> Oxalosuccinate + NADPH + H+ (R01899, EC 1.1.1.42). Catalysed by isocitrate dehydrogenase: 105112062, 105116445, 105118257, 105135288, 105141713. Then: Oxalosuccinate <=> 2-Oxoglutarate + CO2 (R00268, EC 1.1.1.42). Catalysed by isocitrate dehydrogenase: 105112062, 105116445, 105118257, 105135288, 105141713. Alternatively: Isocitrate + NADP+ <=> 2-Oxoglutarate + CO2 + NADPH + H+ (R00267, EC 1.1.1.42). Catalysed by isocitrate dehydrogenase: 105112062, 105116445, 105118257, 105135288, 105141713. Alternatively: Isocitrate + NAD+ <=> 2-Oxoglutarate + CO2 + NADH + H+ (R00709, EC 1.1.1.41). Catalysed by isocitrate dehydrogenase (NAD+): 105108334, 105113020, 105115310, 105116268, 105118999, 105124016, 105136957, 105142551.

Ornithine biosynthesis, glutamate => ornithine (module M00028, complete in this genome)
(1) L-Glutamate => N-Acetyl-L-glutamate. Acetyl-CoA + L-Glutamate <=> CoA + N-Acetyl-L-glutamate (R00259, EC 2.3.1.1). Catalysed by glutamate N-acetyltransferase / amino-acid N-acetyltransferase: 105110274; amino-acid N-acetyltransferase: 105113397, 105116198, 105116410, 105130464.
(2) N-Acetyl-L-glutamate => N-Acetyl-L-glutamate 5-phosphate. ATP + N-Acetyl-L-glutamate <=> ADP + N-Acetyl-L-glutamate 5-phosphate (R02649, EC 2.7.2.8). Catalysed by acetylglutamate kinase: 105109845, 105112631.
(3) N-Acetyl-L-glutamate 5-phosphate => N-Acetyl-L-glutamate 5-semialdehyde. N-Acetyl-L-glutamate 5-semialdehyde + Orthophosphate + NADP+ <=> N-Acetyl-L-glutamate 5-phosphate + NADPH + H+ (R03443, EC 1.2.1.38). Catalysed by N-acetyl-gamma-glutamyl-phosphate reductase: 105108541.
(4) N-Acetyl-L-glutamate 5-semialdehyde => N-Acetylornithine. N-Acetylornithine + 2-Oxoglutarate <=> N-Acetyl-L-glutamate 5-semialdehyde + L-Glutamate (R02283, EC 2.6.1.11). Catalysed by acetylornithine aminotransferase: 105123979, 105137726.
(5) N-Acetylornithine => L-Ornithine. N-Acetylornithine + H2O <=> Acetate + L-Ornithine (R00669, EC 3.5.1.14, 3.5.1.16). Catalysed by acetylornithine deacetylase: 105121579, 105128292; aminoacylase: 105108297, 105127919, AQI (105136990). Alternatively: N-Acetylornithine + L-Glutamate <=> L-Ornithine + N-Acetyl-L-glutamate (R02282, EC 2.3.1.35). Catalysed by glutamate N-acetyltransferase / amino-acid N-acetyltransferase: 105110274.

Leucine biosynthesis, 2-oxoisovalerate => 2-oxoisocaproate (module M00432, complete in this genome)
(1) 3-Methyl-2-oxobutanoic acid + Acetyl-CoA => alpha-Isopropylmalate. alpha-Isopropylmalate + CoA <=> Acetyl-CoA + 3-Methyl-2-oxobutanoic acid + H2O (R01213, EC 2.3.3.13). Catalysed by 2-isopropylmalate synthase: 105123857.
(2) alpha-Isopropylmalate => (2R,3S)-3-Isopropylmalate. alpha-Isopropylmalate <=> 2-Isopropylmaleate + H2O (R03968, EC 4.2.1.33). Catalysed by 3-isopropylmalate/(R)-2-methylmalate dehydratase large subunit: 105129397, 105137423; 3-isopropylmalate/(R)-2-methylmalate dehydratase small subunit: 105128126. Then: (2R,3S)-3-Isopropylmalate <=> 2-Isopropylmaleate + H2O (R04001, EC 4.2.1.33). Catalysed by 3-isopropylmalate/(R)-2-methylmalate dehydratase large subunit: 105129397, 105137423; 3-isopropylmalate/(R)-2-methylmalate dehydratase small subunit: 105128126.
(3) (2R,3S)-3-Isopropylmalate => 4-Methyl-2-oxopentanoate. (2R,3S)-3-Isopropylmalate + NAD+ <=> (2S)-2-Isopropyl-3-oxosuccinate + NADH + H+ (R04426, EC 1.1.1.85). Catalysed by 3-isopropylmalate dehydrogenase: 105113723. Then: 4-Methyl-2-oxopentanoate + CO2 <=> (2S)-2-Isopropyl-3-oxosuccinate (R01652). Non-enzymatic.

Isoleucine biosynthesis, pyruvate => 2-oxobutanoate (module M00535, partly present)
(1) Pyruvate => (R)-2-Methylmalate. Reaction R07399. No gene is listed for this step.
(2) (R)-2-Methylmalate => 2-Methylmaleate. (R)-2-Methylmalate <=> 2-Methylmaleate + H2O (R03896, EC 4.2.1.35). Catalysed by 3-isopropylmalate/(R)-2-methylmalate dehydratase large subunit: 105129397, 105137423; 3-isopropylmalate/(R)-2-methylmalate dehydratase small subunit: 105128126.
(3) 2-Methylmaleate => D-erythro-3-Methylmalate. 2-Methylmaleate + H2O <=> D-erythro-3-Methylmalate (R03898, EC 4.2.1.35). Catalysed by 3-isopropylmalate/(R)-2-methylmalate dehydratase large subunit: 105129397, 105137423; 3-isopropylmalate/(R)-2-methylmalate dehydratase small subunit: 105128126.
(4) D-erythro-3-Methylmalate => 2-Oxobutanoate. 2-Oxobutanoate + CO2 + NADH + H+ <=> D-erythro-3-Methylmalate + NAD+ (R00994, EC 1.1.1.85). Catalysed by 3-isopropylmalate dehydrogenase: 105113723.

Further reactions
L-Aspartate => 4-Phospho-L-aspartate. ATP + L-Aspartate <=> ADP + 4-Phospho-L-aspartate (R00480, EC 2.7.2.4). Catalysed by aspartate kinase: 105112202, 105112222, 105125834.
4-Phospho-L-aspartate => L-Aspartate 4-semialdehyde. L-Aspartate 4-semialdehyde + Orthophosphate + NADP+ <=> 4-Phospho-L-aspartate + NADPH + H+ (R02291, EC 1.2.1.11). Catalysed by aspartate-semialdehyde dehydrogenase: 105123746, 105125499.
2-Oxoglutarate <=> L-Glutamate. L-Alanine + 2-Oxoglutarate <=> Pyruvate + L-Glutamate (R00258, EC 2.6.1.2). Catalysed by alanine transaminase: 105134013, 105142611; glutamate--glyoxylate aminotransferase: 105118417, 105132439.
Links 2-Oxoglutarate + L-Phenylalanine and L-Glutamate + Phenylpyruvate. L-Phenylalanine + 2-Oxoglutarate <=> Phenylpyruvate + L-Glutamate (R00694, EC 2.6.1.1). Catalysed by aspartate aminotransferase, chloroplastic: ASP5 (105134075), 105136106; aspartate aminotransferase, cytoplasmic: 105118603, ASP3 (105122307), 105122308, 105138942, 105142454; aspartate aminotransferase, mitochondrial: 105121872, 105132131.
Links 2-Oxoglutarate + L-Tyrosine and L-Glutamate + 3-(4-Hydroxyphenyl)pyruvate. L-Tyrosine + 2-Oxoglutarate <=> 3-(4-Hydroxyphenyl)pyruvate + L-Glutamate (R00734, EC 2.6.1.1). Catalysed by aspartate aminotransferase, chloroplastic: ASP5, 105136106; aspartate aminotransferase, cytoplasmic: 105118603, ASP3, 105122308, 105138942, 105142454; aspartate aminotransferase, mitochondrial: 105121872, 105132131.
2-Oxoglutarate => Succinyl-CoA. 2-Oxoglutarate + CoA + NAD+ <=> Succinyl-CoA + CO2 + NADH + H+ (R08549, EC 1.2.1.105). Catalysed by 2-oxoglutarate dehydrogenase E1 component: 105125321, 105127504, 105127669; dihydrolipoyl dehydrogenase: 105114975, 105115793, 105118992, 105122055, LPD1 (105122725); 2-oxoglutarate dehydrogenase E2 component (dihydrolipoamide succinyltransferase): 105119062, 105141254.
2-Oxoadipate => Glutaryl-CoA. 2-Oxoadipate + CoA + NAD+ <=> Glutaryl-CoA + CO2 + NADH + H+ (R01933, EC 1.2.1.-). Catalysed by dihydrolipoyl dehydrogenase: 105114975, 105115793, 105118992, 105122055, LPD1; 2-oxoglutarate dehydrogenase E2 component (dihydrolipoamide succinyltransferase): 105119062, 105141254.
Pyruvate => Acetyl-CoA. Pyruvate + CoA + NAD+ <=> Acetyl-CoA + CO2 + NADH + H+ (R00209, EC 1.2.1.104). Catalysed by pyruvate dehydrogenase E1 component subunit alpha: 105112575, 105126251, 105132390; pyruvate dehydrogenase E1 component subunit beta: 105110004, 105118701, 105119837, 105123061, 105133740; dihydrolipoyl dehydrogenase: 105114975, 105115793, 105118992, 105122055, LPD1; pyruvate dehydrogenase E2 component (dihydrolipoyllysine-residue acetyltransferase): 105108941, LTA2 (105113514), 105115070, 105115255, 105115545, EMB3003 (105135124).
3-Methyl-2-oxobutanoic acid => 2-Methylpropanoyl-CoA. 3-Methyl-2-oxobutanoic acid + CoA + NAD+ <=> 2-Methylpropanoyl-CoA + CO2 + NADH + H+ (R01210, EC 1.2.1.25). Catalysed by 2-oxoisovalerate dehydrogenase E1 component subunit alpha: 105114693, 105127722, 105130387; 2-oxoisovalerate dehydrogenase E1 component subunit beta: 105126074; dihydrolipoyl dehydrogenase: 105114975, 105115793, 105118992, 105122055, LPD1; 2-oxoisovalerate dehydrogenase E2 component (dihydrolipoyl transacylase): 105115128, BCE2 (105115650).
2-Oxobutanoate <=> (S)-2-Aminobutanoate. (S)-2-Aminobutanoate + 2-Oxoglutarate <=> 2-Oxobutanoate + L-Glutamate (R10991, EC 2.6.1.42). Catalysed by branched-chain amino acid aminotransferase: 105109576, 105109590, 105120515, BCAT3.
2-Oxobutanoate <=> (S)-2-Aminobutanoate. L-Alanine + 2-Oxobutanoate <=> Pyruvate + (S)-2-Aminobutanoate (R10992, EC 2.6.1.44). Catalysed by alanine-glyoxylate transaminase / (R)-3-amino-2-methylpropionate-pyruvate transaminase: 105110289, PYD4 (105121878), AGT2 (105126463).
(S)-3-Methyl-2-oxopentanoic acid => (S)-2-Methylbutanoyl-CoA. (S)-3-Methyl-2-oxopentanoic acid + CoA + NAD+ <=> (S)-2-Methylbutanoyl-CoA + CO2 + NADH + H+ (R03171, EC 1.2.1.25). Catalysed by 2-oxoisovalerate dehydrogenase E1 component subunit alpha: 105114693, 105127722, 105130387; 2-oxoisovalerate dehydrogenase E1 component subunit beta: 105126074; dihydrolipoyl dehydrogenase: 105114975, 105115793, 105118992, 105122055, LPD1; 2-oxoisovalerate dehydrogenase E2 component (dihydrolipoyl transacylase): 105115128, BCE2.
Oxaloacetate <=> L-Aspartate. L-Aspartate + 2-Oxoglutarate <=> Oxaloacetate + L-Glutamate (R00355, EC 2.6.1.1). Catalysed by aspartate aminotransferase, chloroplastic: ASP5, 105136106; aspartate aminotransferase, cytoplasmic: 105118603, ASP3, 105122308, 105138942, 105142454; aspartate aminotransferase, mitochondrial: 105121872, 105132131.
alpha-Isopropylmalate => (2R,3S)-3-Isopropylmalate. (2R,3S)-3-Isopropylmalate <=> alpha-Isopropylmalate (R10170, EC 4.2.1.33). Catalysed by 3-isopropylmalate/(R)-2-methylmalate dehydratase large subunit: 105129397, 105137423; 3-isopropylmalate/(R)-2-methylmalate dehydratase small subunit: 105128126.
(2R,3S)-3-Isopropylmalate => 4-Methyl-2-oxopentanoate. (2R,3S)-3-Isopropylmalate + NAD+ <=> 4-Methyl-2-oxopentanoate + CO2 + NADH + H+ (R10052, EC 1.1.1.85). Catalysed by 3-isopropylmalate dehydrogenase: 105113723.
4-Methyl-2-oxopentanoate <=> L-Leucine. L-Leucine + 2-Oxoglutarate <=> 4-Methyl-2-oxopentanoate + L-Glutamate (R01090, EC 2.6.1.42). Catalysed by branched-chain amino acid aminotransferase: 105109576, 105109590, 105120515, BCAT3.
4-Methyl-2-oxopentanoate => 3-Methylbutanoyl-CoA. 4-Methyl-2-oxopentanoate + CoA + NAD+ <=> 3-Methylbutanoyl-CoA + CO2 + NADH + H+ (R01651, EC 1.2.1.25). Catalysed by 2-oxoisovalerate dehydrogenase E1 component subunit alpha: 105114693, 105127722, 105130387; 2-oxoisovalerate dehydrogenase E1 component subunit beta: 105126074; dihydrolipoyl dehydrogenase: 105114975, 105115793, 105118992, 105122055, LPD1; 2-oxoisovalerate dehydrogenase E2 component (dihydrolipoyl transacylase): 105115128, BCE2.
L-Alanine <=> Pyruvate. L-Alanine + Glyoxylate <=> Pyruvate + Glycine (R00369, EC 2.6.1.44). Catalysed by alanine-glyoxylate transaminase / (R)-3-amino-2-methylpropionate-pyruvate transaminase: 105110289, PYD4, AGT2; alanine-glyoxylate transaminase / serine-glyoxylate transaminase / serine-pyruvate transaminase: 105131035, 105139148; glutamate--glyoxylate aminotransferase: 105118417, 105132439.
Indolylmethylthiohydroximate => Indolylmethyl-desulfoglucosinolate. Indolylmethylthiohydroximate + UDP-glucose <=> Indolylmethyl-desulfoglucosinolate + UDP (R08164, EC 2.4.1.195). Catalysed by N-hydroxythioamide S-beta-glucosyltransferase: 105128589.
2-(2'-Methylthio)ethylmalic acid <=> 3-(2'-Methylthio)ethylmalic acid (R08620, EC 4.2.1.170). Catalysed by 3-isopropylmalate/(R)-2-methylmalate dehydratase large subunit: 105129397, 105137423.
Links 2-Oxo-5-methylthiopentanoic acid and Homomethionine. 2-Oxo-5-methylthiopentanoic acid + L-Amino acid <=> Homomethionine + 2-Oxo acid (R08622, EC 2.6.1.-). Catalysed by branched-chain amino acid aminotransferase: 105109576, 105109590, 105120515, BCAT3.
4-Methylthiobutylthiohydroximate => 3-Methylthiopropyl-desulfoglucosinolate. 4-Methylthiobutylthiohydroximate + UDP-glucose <=> 3-Methylthiopropyl-desulfoglucosinolate + UDP (R08668, EC 2.4.1.195). Catalysed by N-hydroxythioamide S-beta-glucosyltransferase: 105128589.
2-(3'-Methylthio)propylmalic acid <=> 3-(3'-Methylthio)propylmalic acid (R08624, EC 4.2.1.170). Catalysed by 3-isopropylmalate/(R)-2-methylmalate dehydratase large subunit: 105129397, 105137423.
Links 2-Oxo-6-methylthiohexanoic acid and Dihomomethionine. 2-Oxo-6-methylthiohexanoic acid + L-Amino acid <=> Dihomomethionine + 2-Oxo acid (R08626, EC 2.6.1.-). Catalysed by branched-chain amino acid aminotransferase: 105109576, 105109590, 105120515, BCAT3.
2-(4'-Methylthio)butylmalic acid <=> 3-(4'-Methylthio)butylmalic acid (R08628, EC 4.2.1.170). Catalysed by 3-isopropylmalate/(R)-2-methylmalate dehydratase large subunit: 105129397, 105137423.
2-(5'-Methylthio)pentylmalic acid <=> 3-(5'-Methylthio)pentylmalic acid (R08634, EC 4.2.1.170). Catalysed by 3-isopropylmalate/(R)-2-methylmalate dehydratase large subunit: 105129397, 105137423.
2-(6'-Methylthio)hexylmalic acid <=> 3-(6'-Methylthio)hexylmalic acid (R08641, EC 4.2.1.170). Catalysed by 3-isopropylmalate/(R)-2-methylmalate dehydratase large subunit: 105129397, 105137423.
2-(7'-Methylthio)heptylmalic acid <=> 3-(7'-Methylthio)heptylmalic acid (R08645, EC 4.2.1.170). Catalysed by 3-isopropylmalate/(R)-2-methylmalate dehydratase large subunit: 105129397, 105137423.
Phenylacetothiohydroximate => Benzyl-desulfoglucosinolate. UDP-glucose + Phenylacetothiohydroximate <=> UDP + Desulfoglucotropeolin (R03213, EC 2.4.1.195). Catalysed by N-hydroxythioamide S-beta-glucosyltransferase: 105128589.

Modules complete in this genome
Valine/isoleucine biosynthesis, pyruvate => valine / 2-oxobutanoate => isoleucine (M00019)
Ornithine biosynthesis, glutamate => ornithine (M00028)
Citrate cycle, first carbon oxidation, oxaloacetate => 2-oxoglutarate (M00010)
Leucine biosynthesis, 2-oxoisovalerate => 2-oxoisocaproate (M00432)
Pyruvate oxidation, pyruvate => acetyl-CoA (M00307)
